Pseudomonas_aeruginosa_X9820_SEED_model (liaochen1988/Source_code_for_Pseudomonas_Metabolomics_Paper), a genome-scale metabolic model of Pseudomonas aeruginosa: subsystems with one or two reactions
The model file names no subsystems; reactions are grouped by the subsystem or pathway that their identifiers have in BiGG, VMH, KEGG or MetaCyc, so a group may be only a fragment of its pathway.

Biosynthesis of siderophore group nonribosomal peptides
1. Isochorismate pyruvate-hydrolase (rxn02177_c0), EC 3.3.2.1
   H2O + Isochorismate -> Pyruvate + 2,3-Dihydroxy-2,3-dihydrobenzoate  (cytosol_0)
   Genes: fig|287.6627.peg.3585 or fig|287.6627.peg.1129 or fig|287.6627.peg.1930

Caprolactam degradation
1. cyclohexane 1 2 dione acylhydrolase decyclizing (rxn03456_c0), EC 3.7.1.11
   H+ + 6-Oxohexanoate <-> H2O + Cyclohexan-1,2-dione  (cytosol_0)
   Genes: fig|287.6627.peg.3231
2. Cyclohexylamine:oxygen oxidoreductase (deaminating) (rxn01600_c0), EC 1.4.3.12
   H2O + O2 + Cyclohexanamine <-> NH3 + H2O2 + Cyclohexanone  (cytosol_0)
   Genes: fig|287.6627.peg.4563

superpathway of purines degradation in plants
1. Guanosine aminohydrolase (rxn01547_c0), EC 3.5.4.15
   H2O + H+ + Guanosine <-> NH3 + Xanthosine  (cytosol_0)
   Genes: fig|287.6627.peg.5482

glycerol-3-phosphate to cytochrome bo oxidase electron transfer
1. sn glycerol 3 phosphate ubiquinone 8 oxidoreductase (rxn08556_c0), EC 1.1.5.3, 1.1.99.5
   Glycerol-3-phosphate + Ubiquinone-8 -> Glycerone-phosphate + Ubiquinol-8  (cytosol_0)
   Genes: fig|287.6627.peg.1973 or fig|287.6627.peg.1404
2. anaerobic glycerol 3 phosphate dehydrogenase (rxn08558_c0), EC 1.1.5.3, 1.1.99.5
   Glycerol-3-phosphate + 2-Demethylmenaquinone 8 -> Glycerone-phosphate + 2-Demethylmenaquinol 8  (cytosol_0)
   Genes: fig|287.6627.peg.1404 or fig|287.6627.peg.1973

(aminomethyl)phosphonate degradation
1. diphosphate phosphohydrolase (rxn00001_c0), EC 3.6.1.1
   H2O + PPi -> 2 Phosphate + H+  (cytosol_0)
   Genes: fig|287.6627.peg.941

L-idonate degradation
1. D-Gluconate:NAD+ 5-oxidoreductase (rxn01276_c0), EC 1.1.1.69
   NAD + GLCN <-> NADH + H+ + 5-Dehydrogluconate  (cytosol_0)
   Genes: fig|287.6627.peg.2959
2. D-Gluconate:NADP+ 5-oxidoreductase (rxn01278_c0), EC 1.1.1.69
   NADP + GLCN <-> NADPH + H+ + 5-Dehydrogluconate  (cytosol_0)
   Genes: fig|287.6627.peg.2959

Sphingolipid metabolism
1. ceramide:phosphatidylcholine cholinephosphotransferase (rxn14381_c0), EC 2.7.8.27
   Ceramide + Lecithin <-> Sphingomyelin + 1,2-Diacyl-sn-glycerol  (cytosol_0)
   Genes: fig|287.6627.peg.1438

kievitone detoxification
1. Kievitone-hydrate hydro-lyase (rxn02586_c0), EC 4.2.1.95
   Kievitone hydrate <-> H2O + Kievitone  (cytosol_0)
   Genes: fig|287.6627.peg.3704 or fig|287.6627.peg.3469

Fluorobenzoate degradation
1. 3-fluorocatechol:oxygen 1,2-oxidoreductase (rxn07902_c0), EC 1.13.11.1
   O2 + 3-Fluorocatechol <-> 2 H+ + 2-Fluoro-cis,cis-muconate  (cytosol_0)
   Genes: fig|287.6627.peg.2607
2. 4-fluorocatechol:oxygen 1,2-oxidoreductase (rxn07903_c0), EC 1.13.11.1
   O2 + 4-Fluorocatechol <-> 2 H+ + 3-Fluoro-cis,cis-muconate  (cytosol_0)
   Genes: fig|287.6627.peg.2607

anaerobic aromatic compound degradation (Thauera aromatica)
1. rxn03872 (rxn03872_c0), EC 3.1.2.-, 3.7.1.21
   H2O + 6-Oxo-2-hydroxycyclohexane-1-carboxyl-CoA <-> H+ + 3-Hydroxypimelyl-CoA  (cytosol_0)
   Genes: fig|287.6627.peg.1359

pyruvate fermentation to opines
1. N D 1 carboxyethyl beta alanine NAD oxidoreductase beta alanine forming (rxn00655_c0), EC 1.5.1.26
   H2O + NAD + beta-Alanopine <-> NADH + Pyruvate + H+ + beta-Alanine  (cytosol_0)
   Genes: fig|287.6627.peg.364

Carbon fixation pathways in prokaryotes
1. 3S citryl CoA oxaloacetate lyase acetyl CoA forming (rxn00259_c0), EC 4.1.3.34
   (3S)-Citryl-CoA <-> Acetyl-CoA + Oxaloacetate + H+  (cytosol_0)
   Genes: fig|287.6627.peg.2038
2. Succinate:(acceptor) oxidoreductase (rxn00288_c0), EC 1.3.99.1
   Fumarate + FADH2 -> FAD + Succinate + H+  (cytosol_0)
   Genes: fig|287.6627.peg.3683 or fig|287.6627.peg.3682 or (fig|287.6627.peg.3680 and fig|287.6627.peg.3681 and unknown gene)

Flavonoid biosynthesis
1. malonyl-CoA:4-coumaroyl-CoA malonyltransferase (cyclizing, reducing) (rxn07219_c0), EC 1.3.1.-, 2.3.1.170, 2.3.1.74
   NADPH + 4 H+ + 3 Malonyl-CoA + 4-Coumaroyl-CoA <-> H2O + NADP + 4 CoA + 3 CO2 + Isoliquiritigenin  (cytosol_0)
   Genes: fig|287.6627.peg.1399 or fig|287.6627.peg.235

Cyanoamino acid metabolism
1. (5-Glutamyl)-peptide:amino-acid 5-glutamyltransferase (rxn02791_c0), EC 2.3.2.2
   L-Glutamate + L-3-Cyanoalanine <-> H2O + gamma-Glutamyl-beta-cyanoalanine  (cytosol_0)
   Genes: fig|287.6627.peg.175 or fig|287.6627.peg.3938 or fig|287.6627.peg.375
2. (Z)-phenylacetaldehyde-oxime hydro-lyase (rxn07454_c0), EC 4.99.1.7
   (Z)-Phenylacetaldehyde oxime <-> H2O + Benzyl cyanide  (cytosol_0)
   Genes: fig|287.6627.peg.5340 or fig|287.6627.peg.5728

Monoterpenoid biosynthesis
1. limonene NADPH oxygen oxidoreductase 6 hydroxylating (rxn04135_c0), EC 1.14.13.80, 1.14.14.53
   NADPH + O2 + H+ + (+)-Limonene <-> H2O + NADP + (+)-trans-Carveol  (cytosol_0)
   Genes: fig|287.6627.peg.2101

fructan biosynthesis
1. sucrose sucrose 1 beta D fructosyltransferase (rxn00012_c0), EC 2.4.1.99
   2 Sucrose <-> D-Glucose + 1F-beta-D-Fructosylsucrose  (cytosol_0)
   Genes: fig|287.6627.peg.4746 or fig|287.6627.peg.5329

Steroid hormone biosynthesis
1. 3beta-Hydroxyandrost-5-en-17-one 3-sulfate sulfohydrolase (rxn02444_c0), EC 3.1.6.2
   H2O + Dehydroepiandrosterone sulfate <-> Sulfate + H+ + DHA  (cytosol_0)
   Genes: fig|287.6627.peg.31

glycerol degradation I
1. glycerol transport in/out via diffusion reversible (rxn05581_c0)
   Glycerol [cytosol_0] <-> Glycerol [extracellular_0]
   Genes: fig|287.6627.peg.1408

citrate lyase activation
1. ATP 3 dephospho CoA 5 triphosphoribosyltransferase (rxn09320_c0), EC 2.4.2.52, 2.7.8.25
   ATP + Dephospho-CoA <-> Adenine + 2'-(5''-triphosphoribosyl)-3'-dephospho-CoA  (cytosol_0)
   Genes: fig|287.6627.peg.5031

catechol degradation to beta-ketoadipate
1. 2,5-Dihydro-5-oxofuran-2-acetate lyase (decyclizing) (rxn02782_c0), EC 5.5.1.1
   Muconolactone <-> H+ + cis,cis-Muconate  (cytosol_0)
   Genes: fig|287.6627.peg.2605
2. 5 oxo 2 5 dihydrofuran 2 acetate delta3 delat2 isomerase (rxn02971_c0), EC 5.3.3.4
   Muconolactone <-> 3-oxoadipate-enol-lactone  (cytosol_0)
   Genes: fig|287.6627.peg.2606

superpathway of phospholipid biosynthesis I (bacteria)
1. acyl CoA sn glycerol 3 phosphate 1 O acyltransferase (rxn10204_c0), EC 2.3.1.15
   Glycerol-3-phosphate + strcoa -> CoA + 1-octadecanoyl-sn-glycerol 3-phosphate  (cytosol_0)
   Genes: fig|287.6627.peg.1314

Clavulanic acid biosynthesis
1. rxn03762 (rxn03762_c0), EC 2.5.1.66
   L-Arginine + Glyceraldehyde3-phosphate <-> Phosphate + H+ + L-N2-(2-Carboxyethyl)arginine  (cytosol_0)
   Genes: fig|287.6627.peg.4821

acetyl-CoA fermentation to butanoate II
1. (S)-3-Hydroxybutanoyl-CoA:NADP+ oxidoreductase (rxn03861_c0), EC 1.1.1.157, 1.1.1.36
   NADP + 3-Hydroxybutanoyl-CoA <-> NADPH + 2 H+ + Acetoacetyl-CoA  (cytosol_0)
   Genes: fig|287.6627.peg.3635

Bisphenol degradation
1. 2,4'-dihydroxyacetophenone oxidoreductase (C-C-bond-cleaving) (rxn00968_c0), EC 1.13.11.41
   O2 + Resacetophenone <-> Formate + 2 H+ + 4-Hydroxybenzoate  (cytosol_0)
   Genes: fig|287.6627.peg.871

Arachidonic acid metabolism
1. Glutathione: 15-HPETE oxidoreductase (rxn04841_c0), EC 1.11.1.9
   2 GSH + 15(S)-HPETE <-> H2O + Oxidized glutathione + 15(S)-HETE  (cytosol_0)
   Genes: fig|287.6627.peg.2185 or fig|287.6627.peg.3992 or fig|287.6627.peg.4477
2. Glutathione: 5-HPETE oxidoreductase (rxn04840_c0), EC 1.11.1.9
   2 GSH + 5(S)-HPETE <-> H2O + Oxidized glutathione + 5-HETE  (cytosol_0)
   Genes: fig|287.6627.peg.2185 or fig|287.6627.peg.3992 or fig|287.6627.peg.4477

Ether lipid metabolism
1. rxn07261 (rxn07261_c0), EC 2.7.8.1
   CMP + 2 H+ + Plasmenylethanolamine <-> CDPethanolamine + 1-Alkenyl-2-acylglycerol  (cytosol_0)
   Genes: fig|287.6627.peg.4785
2. CDPethanolamine 1 alkyl 2 acylglycerol ethanolaminephosphotransferase (rxn07100_c0), EC 2.7.8.1
   CDPethanolamine + 1-Alkyl-2-acylglycerol <-> CMP + 2 H+ + 1-Alkyl-2-acylglycerophosphoethanolamine  (cytosol_0)
   Genes: fig|287.6627.peg.4785

Lipoic acid metabolism
1. ATP:lipoate adenylyltransferase (rxn07584_c0), EC 2.7.7.63
   ATP + Lipoate <-> PPi + Lipoyl-AMP  (cytosol_0)
   Genes: fig|287.6627.peg.4652

Indole alkaloid biosynthesis
1. S Adenosyl L methionine 16 methoxy 2 3 dihydro 3 hydroxytabersonine N methyltransferase (rxn02819_c0), EC 2.1.1.99
   S-Adenosyl-L-methionine + 16-Methoxy-2,3-dihydro-3-hydroxytabersonine <-> S-Adenosyl-homocysteine + H+ + Deacetoxyvindoline  (cytosol_0)
   Genes: fig|287.6627.peg.3665 or fig|287.6627.peg.5134

D-Arginine and D-ornithine metabolism
1. ornithine racemase (rxn00472_c0), EC 5.1.1.10, 5.1.1.12, 5.1.1.9
   Ornithine <-> D-Ornithine  (cytosol_0)
   Genes: fig|287.6627.peg.1985 or fig|287.6627.peg.3522 or fig|287.6627.peg.5610
2. arginine racemase (rxn00406_c0), EC 5.1.1.9
   L-Arginine <-> D-Arginine  (cytosol_0)
   Genes: fig|287.6627.peg.5610 or fig|287.6627.peg.3522 or fig|287.6627.peg.1985

superoxide radicals degradation
1. Superoxide:superoxide oxidoreductase (rxn00206_c0), EC 1.15.1.1
   2 H+ + 2 O2- -> O2 + H2O2  (cytosol_0)
   Genes: fig|287.6627.peg.4736 or fig|287.6627.peg.4840

superpathway of chorismate metabolism
1. GTP 7,8-8,9-dihydrolase (rxn00299_c0), EC 3.5.4.16
   H2O + GTP -> Formate + H+ + 7,8-Dihydroneopterin 3'-triphosphate  (cytosol_0)
   Genes: (fig|287.6627.peg.3588 or fig|287.6627.peg.1536) or fig|287.6627.peg.5973
2. 1,4-dihydroxy-2-naphthoate octaprenyltransferase (rxn08333_c0), EC 2.5.1.74
   Farnesylfarnesylgeraniol + 1-4-Dihydroxy-2-naphthoate -> 2-Demethylmenaquinol 8 + CO2 + PPi  (cytosol_0)
   Genes: unknown gene

choline-O-sulfate degradation
1. Choline sulfate sulfohydrolase (rxn00756_c0), EC 3.1.6.6
   H2O + Choline sulfate -> Sulfate + H+ + Choline  (cytosol_0)
   Genes: fig|287.6627.peg.31

TCA cycle VII (acetate-producers)
1. FAD dependent malate dehydrogenase (rxn08900_c0), EC 1.1.5.4, 1.1.99.16
   L-Malate + Ubiquinone-8 -> Oxaloacetate + Ubiquinol-8  (cytosol_0)
   Genes: fig|287.6627.peg.1521 or fig|287.6627.peg.5025

Flavone and flavonol biosynthesis
1. S Adenosyl L methionine 5 7 4 trihydroxyflavone 4 O methyltransferase (rxn02548_c0), EC 2.1.1.75
   S-Adenosyl-L-methionine + Apigenin <-> S-Adenosyl-homocysteine + H+ + Acacetin  (cytosol_0)
   Genes: fig|287.6627.peg.5980

rubber biosynthesis
1. Farnesyl diphosphate Isopentenyl diphosphate farnesyl cistransferase (rxn03843_c0), EC 2.5.1.-
   Isopentenyldiphosphate + Farnesyldiphosphate -> PPi + H+ + trans,trans,cis-Geranylgeranyl diphosphate  (cytosol_0)
   Genes: fig|287.6627.peg.1335

Lipid A-core biosynthesis (E. coli K-12)
1. heptosyltransferase I (LPS core synthesis) (rxn08710_c0), EC 2.4.-.-
   ADP-L-glycero-D-manno-heptose + 3 H+ + kdo2-lipid a -> ADP + heptosyl-kdo2-lipidA  (cytosol_0)
   Genes: unknown gene
2. heptosyltransferase II (LPS core synthesis) (rxn08711_c0), EC 2.-.-.-
   ADP-L-glycero-D-manno-heptose + heptosyl-kdo2-lipidA <-> ADP + heptosyl-heptosyl-kdo2-lipidA  (cytosol_0)
   Genes: fig|287.6627.peg.5426

sophoraflavanone G biosynthesis
1. dimethylallyl-diphosphate:leachianone-G 2''-dimethylallyltransferase (rxn14090_c0), EC 2.5.1.71
   DMAPP + Leachianone G <-> PPi + H+ + Sophoraflavanone G  (cytosol_0)
   Genes: fig|287.6627.peg.5355

formaldehyde oxidation II (glutathione-dependent)
1. S-(hydroxymethyl)glutathione:NADP+ oxidoreductase (rxn04938_c0), EC 1.1.1.284
   NADP + S-(Hydroxymethyl)glutathione <-> NADPH + H+ + S-Formylglutathione  (cytosol_0)
   Genes: fig|287.6627.peg.1358

superpathway of phospholipid biosynthesis II (plants)
1. CTP:N-methylethanolamine-phosphate cytidylyltransferase (rxn02421_c0), EC 2.7.7.57
   CTP + N-Methylethanolamine phosphate <-> PPi + CDP-N-methylethanolamine  (cytosol_0)
   Genes: fig|287.6627.peg.1354

ATP biosynthesis
1. F1 ATPase (rxn10042_c0), EC 3.6.3.14, 7.1.2.2
   ADP [cytosol_0] + Phosphate [cytosol_0] + 4 H+ [extracellular_0] <-> H2O [cytosol_0] + ATP [cytosol_0] + 3 H+ [cytosol_0]
   Genes: fig|287.6627.peg.5995 and fig|287.6627.peg.5997 and unknown gene and fig|287.6627.peg.5998 and fig|287.6627.peg.5996 and fig|287.6627.peg.6002 and unknown gene and fig|287.6627.peg.5994 and unknown gene

Stilbenoid, diarylheptanoid and gingerol biosynthesis
1. Malonyl-CoA:cinnamoyl-CoA malonyltransferase (cyclizing) (rxn01814_c0), EC 2.3.1.146
   3 H+ + 3 Malonyl-CoA + Cinnamoyl-CoA <-> 4 CoA + 4 CO2 + Pinosylvin  (cytosol_0)
   Genes: fig|287.6627.peg.5021

Isoflavonoid biosynthesis
1. 2'-hydroxy-2,3-dihydrodaidzein:NADP+ 2-oxidoreductase (rxn02784_c0), EC 1.3.1.51
   NADP + 2'-Hydroxydihydrodaidzein <-> NADPH + H+ + 2'-Hydroxydaidzein  (cytosol_0)
   Genes: fig|287.6627.peg.2098

adenosylcobalamin biosynthesis II (aerobic)
1. S-adenosyl-L-methionine:uroporphyrinogen-III C-methyltransferase (rxn05005_c0), EC 2.1.1.107
   S-Adenosyl-L-methionine + UroporphyrinogenIII <-> S-Adenosyl-homocysteine + H+ + Precorrin 1  (cytosol_0)
   Genes: fig|287.6627.peg.533 or fig|287.6627.peg.3479 or fig|287.6627.peg.2433
2. S-adenosyl-L-methionine:precorrin-1 C-methyltransferase (rxn05006_c0), EC 2.1.1.107
   S-Adenosyl-L-methionine + Precorrin 1 <-> S-Adenosyl-homocysteine + Precorrin 2  (cytosol_0)
   Genes: fig|287.6627.peg.3479 or fig|287.6627.peg.2433 or fig|287.6627.peg.533

D-Alanine metabolism
1. alanine racemase (rxn00283_c0), EC 5.1.1.1
   L-Alanine <-> D-Alanine  (cytosol_0)
   Genes: fig|287.6627.peg.5340 or fig|287.6627.peg.5728
2. D-AlanineD-Alanine ligase (ADP-forming) (rxn00851_c0), EC 6.3.2.4
   ATP + 2 D-Alanine -> H+ + Phosphate + ADP + Ala-Ala  (cytosol_0)
   Genes: unknown gene

L-carnitine degradation II
1. Carnitine:NAD+ 3-oxidoreductase (rxn01725_c0), EC 1.1.1.108
   NAD + Carnitine <-> NADH + H+ + 3-Dehydrocarnitine  (cytosol_0)
   Genes: fig|287.6627.peg.5815

Toluene degradation
1. 4-Methylcatechol:oxygen 1,2-oxidoreductase(decyclizing) (rxn03611_c0), EC 1.13.11.1
   O2 + 4-Methylcatechol <-> 2 H+ + 3-Methyl-cis,cis-muconate  (cytosol_0)
   Genes: fig|287.6627.peg.2607
2. (3S)-3-Hydroxyacyl-CoA:NAD+ oxidoreductase (rxn03860_c0), EC 1.1.1.35
   NAD + (Hydroxymethylphenyl)succinyl-CoA <-> NADH + H+ + Benzoylsuccinyl-CoA  (cytosol_0)
   Genes: fig|287.6627.peg.3522 or fig|287.6627.peg.2557 or fig|287.6627.peg.1985 or fig|287.6627.peg.3635 or fig|287.6627.peg.5610

superpathway of methylglyoxal degradation
1. D-lactate dehydrogenase (rxn08783_c0), EC 1.1.-.-, 1.1.2.4, 1.1.5.-
   D-Lactate + Ubiquinone-8 -> Pyruvate + Ubiquinol-8  (cytosol_0)
   Genes: fig|287.6627.peg.4385

aerobic respiration I (cytochrome c)
1. dihydronicotinamide adenine dinucleotide coenzyme Q reductase (rxn08975_c0), EC 1.6.5.2, 1.6.5.3, 1.6.5.9
   NADH + H+ + Ubiquinone-8 -> NAD + Ubiquinol-8  (cytosol_0)
   Genes: fig|287.6627.peg.2349 or fig|287.6627.peg.4913
2. fumarate reductase complex ie FRD involved in anaerobic respiration repressed in aerobic respiration (rxn09272_c0), EC 1.3.5.1, 1.3.99.1
   Succinate + Ubiquinone-8 <-> Fumarate + Ubiquinol-8  (cytosol_0)
   Genes: fig|287.6627.peg.3681 or (fig|287.6627.peg.3682 and unknown gene and fig|287.6627.peg.3683 and unknown genes or (fig|287.6627.peg.3681 and fig|287.6627.peg.3680)

acetoin degradation
1. acetyl CoA acetoin O acetyltransferase (rxn09953_c0), EC 2.3.1.190
   NAD + CoA + ACTN <-> NADH + Acetyl-CoA + H+ + Acetaldehyde  (cytosol_0)
   Genes: unknown gene and fig|287.6627.peg.811 and fig|287.6627.peg.813 and fig|287.6627.peg.812

L-carnitine degradation I
1. Carnityl-CoA dehydratse (rxn08258_c0), EC 4.2.1.-, 4.2.1.149
   Carnitinyl-CoA <-> H2O + crotonobetainyl-CoA  (cytosol_0)
   Genes: fig|287.6627.peg.5392

Selenocompound metabolism
1. ATP:selenide, water phosphotransferase (rxn02569_c0), EC 2.7.9.3
   H2O + ATP + Selenide <-> Phosphate + AMP + 2 H+ + Selenophosphate  (cytosol_0)
   Genes: fig|287.6627.peg.3621

Metabolism of xenobiotics by cytochrome P450
1. Trichloroethanol:NAD+ oxidoreductase (rxn04908_c0), EC 1.1.1.1
   NADH + H+ + Chloral hydrate <-> H2O + NAD + Trichloroethanol  (cytosol_0)
   Genes: fig|287.6627.peg.5856 or fig|287.6627.peg.5608 or fig|287.6627.peg.2855 or fig|287.6627.peg.3119 or fig|287.6627.peg.4159 or fig|287.6627.peg.3248

Glycosphingolipid biosynthesis - ganglio series
1. CMP N acetylneuraminate alpha N acetylneuraminyl 2 3 beta D galactoside alpha 2 8 N acetylneuraminyltransferase (rxn06735_c0), EC 2.4.99.8
   CMP-N-acetylneuraminate + GM3 <-> CMP + H+ + GD3  (cytosol_0)
   Genes: fig|287.6627.peg.929

pyruvate fermentation to hexanol (engineered)
1. trans 2 hexenoyl CoA reductase NAD (rxn10010_c0), EC 1.3.1.44
   NADH + H+ + (2E)-Hexenoyl-CoA -> NAD + Hexanoyl-CoA  (cytosol_0)
   Genes: fig|287.6627.peg.2798 or fig|287.6627.peg.2559

long-chain fatty acid activation
1. acyl coenzyme A ligase (rxn09449_c0), EC 6.2.1.3
   ATP + CoA + ocdca -> PPi + AMP + H+ + strcoa  (cytosol_0)
   Genes: fig|287.6627.peg.1685 or fig|287.6627.peg.3646 or fig|287.6627.peg.1115 or fig|287.6627.peg.1684
2. acyl coenzyme A ligase (rxn05736_c0), EC 6.2.1.3
   ATP + CoA + Myristic acid -> PPi + AMP + H+ + Myristoyl-CoA  (cytosol_0)
   Genes: fig|287.6627.peg.1685 or fig|287.6627.peg.3646 or fig|287.6627.peg.1115 or fig|287.6627.peg.1684

L-lysine biosynthesis V
1. rxn04658 (rxn04658_c0), EC 1.2.1.-
   NADPH + H+ + N2-Acetyl-L-aminoadipyl-delta-phosphate -> NADP + Phosphate + N2-Acetyl-L-aminoadipate semialdehyde  (cytosol_0)
   Genes: fig|287.6627.peg.1876

L-valine degradation I
1. isobutyryl CoA dehydrogenase (rxn01924_c0), EC 1.3.8.-
   FADH2 + Methacrylyl-CoA -> FAD + H+ + Isobutyryl-CoA  (cytosol_0)
   Genes: fig|287.6627.peg.4579

Sesquiterpenoid and triterpenoid biosynthesis
1. 2E 6E farnesyl diphosphate lyase 3E 6E alpha farnesene forming (rxn14294_c0), EC 4.2.3.46
   Farnesyldiphosphate <-> PPi + H+ + alpha-Farnesene  (cytosol_0)
   Genes: fig|287.6627.peg.3581

Atrazine degradation
1. biuret amidohydrolase (rxn03849_c0), EC 3.5.1.84
   H2O + Biuret <-> NH3 + Allophanate  (cytosol_0)
   Genes: fig|287.6627.peg.4187 or fig|287.6627.peg.19

superpathway of cytosolic glycolysis (plants), pyruvate dehydrogenase and TCA cycle
1. 2 Oxoglutarate dehydrogenase complex (rxn08094_c0), EC 1.2.1.M9, 1.2.4.2, 1.8.1.4
   NAD + CoA + 2-Oxoglutarate <-> NADH + CO2 + Succinyl-CoA  (cytosol_0)
   Genes: fig|287.6627.peg.3679 or fig|287.6627.peg.3677 or fig|287.6627.peg.3678 or fig|287.6627.peg.5723

Drug metabolism - other enzymes
1. 5 fluorouridine monophosphate diphosphate phospho alpha D ribosyl transferase (rxn11759_c0), EC 2.4.2.10
   PRPP + 5-FU <-> PPi + 5-Fluorouridine monophosphate  (cytosol_0)
   Genes: fig|287.6627.peg.1885
2. 5'-deoxy-5-fluorocytidine aminohydrolase (rxn11749_c0), EC 3.5.4.5
   H2O + H+ + 5'-Deoxy-5-fluorocytidine <-> NH3 + Doxifluridine  (cytosol_0)
   Genes: fig|287.6627.peg.3459

Styrene degradation
1. AMID5 (rxn03839_c0), EC 3.5.1.4
   H2O + Acrylamide -> NH3 + Acrylate  (cytosol_0)
   Genes: fig|287.6627.peg.1182 or fig|287.6627.peg.1389 or fig|287.6627.peg.1612

Polyketide sugar unit biosynthesis
1. dTDP-4-amino-4,6-dideoxy-D-glucose ammonia-lyase(dTDP-3-oxo-4,6-dideoxy-D-glucose-forming) (rxn14293_c0), EC 4.3.1.-
   dTDP-4-amino-4,6-dideoxy-D-glucose <-> NH3 + dTDP-3-oxo-4,6-dideoxy-D-glucose  (cytosol_0)
   Genes: fig|287.6627.peg.5318 or fig|287.6627.peg.1113

L-cysteine degradation III
1. 3-mercaptopyruvate:cyanide sulfurtransferase (rxn02230_c0), EC 2.8.1.2
   HCN + Mercaptopyruvate <-> Pyruvate + H+ + Thiocyanate  (cytosol_0)
   Genes: fig|287.6627.peg.521

pentose phosphate pathway (oxidative branch) I
1. D glucose 6 phosphate NADP 1 oxidoreductase (rxn00604_c0), EC 1.1.1.363, 1.1.1.49
   NADP + D-glucose-6-phosphate <-> NADPH + H+ + 6-phospho-D-glucono-1-5-lactone  (cytosol_0)
   Genes: fig|287.6627.peg.1812 or fig|287.6627.peg.5869

beta-alanine biosynthesis II
1. Propanoate:CoA ligase (AMP-forming) (rxn00674_c0), EC 6.2.1.1, 6.2.1.17
   ATP + CoA + Propionate <-> PPi + AMP + H+ + Propionyl-CoA  (cytosol_0)
   Genes: fig|287.6627.peg.1422

2'-deoxymugineic acid phytosiderophore biosynthesis
1. S adenosyl L methionine S adenosyl L methionine 3 amino 3 carboxypropyltransferase (rxn00055_c0), EC 2.5.1.43
   3 S-Adenosyl-L-methionine <-> 4 H+ + 3 5-Methylthioadenosine + Nicotianamine  (cytosol_0)
   Genes: fig|287.6627.peg.2330

superpathway of (Kdo)2-lipid A biosynthesis
1. D arabinose 5 phosphate aldose ketose isomerase (rxn01117_c0), EC 5.3.1.13
   D-Ribulose5-phosphate -> D-Arabinose5-phosphate  (cytosol_0)
   Genes: unknown gene

superpathway of branched chain amino acid biosynthesis
1. ketol-acid reductoisomerase (2-Acetolactate) (rxn08764_c0), EC 1.1.1.86
   2-Aceto-2-hydroxybutanoate + NADPH + H+ -> NADP + 2,3-Dihydroxy-3-methylvalerate  (cytosol_0)
   Genes: unknown gene